One subsystem of 283165.4 (emmamglass/PATHGENN), a genome-scale metabolic model of Bartonella quintana str. Toulouse: 19 reactions and 24 genes.
The model file names no subsystems; reactions are grouped by the subsystem or pathway that their identifiers have in BiGG, VMH, KEGG or MetaCyc, so a group may be only a fragment of its pathway.
Gene identifiers with a prefix, such as bqu:BQ04770, appear to be sequence matches in KEGG and can belong to other species.

1. L-Serine:tRNA(Ser) ligase (AMP-forming), EC 6.1.1.11
   tRNA(Ser) + ATP + L-Serine <-> L-Seryl-tRNA(Ser) + PPi + AMP + 2 H+  (cytosol)
   Genes: bqu:BQ04770

2. L-Cysteine:tRNA(Cys) ligase (AMP-forming), EC 6.1.1.16
   tRNA(Cys) + ATP + L-Cysteine <-> L-Cysteinyl-tRNA(Cys) + PPi + AMP + H+  (cytosol)
   Genes: bqu:BQ04370 or gdi:GDI2199

3. Isoleucyl-tRNA synthetase, EC 6.1.1.5
   L-Isoleucine + tRNA(Ile) + ATP <-> L-Isoleucyl-tRNA(Ile) + PPi + AMP + H+  (cytosol)
   Genes: bqu:BQ02440 or gxl:H845_2502

4. L-Tyrosine:tRNA(Tyr) ligase (AMP-forming), EC 6.1.1.1
   tRNA(Tyr) + ATP + L-Tyrosine <-> L-Tyrosyl-tRNA(Tyr) + PPi + AMP + H+  (cytosol)
   Genes: bqu:BQ05920

5. Histidyl-tRNA synthetase, EC 6.1.1.21
   L-Histidine + tRNA(His) + ATP <-> L-Histidyl-tRNA(His) + PPi + AMP + H+  (cytosol)
   Genes: bqu:BQ10830

6. L-Valine:tRNAVal ligase (AMP-forming), EC 6.1.1.9
   L-Valine + tRNA(Val) + ATP <-> L-Valyl-tRNA(Val) + PPi + AMP + H+  (cytosol)
   Genes: bqu:BQ08350

7. Glycine:tRNA(Gly) ligase (AMP-forming), EC 6.1.1.14
   tRNA(Gly) + ATP + Glycine <-> Glycyl-tRNA(Gly) + PPi + AMP + H+  (cytosol)
   Genes: bqu:BQ03170 or bqu:BQ03180

8. L-Phenylalanine:tRNA(Ala) ligase (AMP-forming), EC 6.1.1.20
   tRNA(Phe) + ATP + L-Phenylalanine <-> L-Phenylalanyl-tRNA(Phe) + PPi + AMP + H+  (cytosol)
   Genes: bqu:BQ00780 or bqu:BQ00770

9. L-Lysine:tRNALys ligase (AMP-forming), EC 6.1.1.6
   tRNA(Lys) + ATP + L-Lysine <-> L-Lysyl-tRNA + PPi + AMP  (cytosol)
   Genes: bqu:BQ00220

10. L-Leucine:tRNA(Leu) ligase (AMP-forming), EC 6.1.1.4
   L-Leucine + tRNA(Leu) + ATP <-> L-Leucyl-tRNA + PPi + AMP + H+  (cytosol)
   Genes: bqu:BQ12310

11. L-Methionine:tRNAMet ligase (AMP-forming), EC 6.1.1.10
   tRNA(Met) + ATP + L-Methionine <-> PPi + AMP + H+ + L-Methionyl-tRNA  (cytosol)
   Genes: bqu:BQ06090

12. L-Threonine:tRNA(Thr) ligase (AMP-forming), EC 6.1.1.3
   tRNA(Thr) + ATP + L-Threonine <-> L-Threonyl-tRNA(Thr) + PPi + AMP + 2 H+  (cytosol)
   Genes: bqr:RM11_0530

13. Arginyl-tRNA synthetase, EC 6.1.1.19
   tRNA(Arg) + ATP + L-Arginine <-> L-Arginyl-tRNA + PPi + AMP + H+  (cytosol)
   Genes: bqu:BQ07700

14. Aspartyl-tRNA synthetase, EC 6.1.1.12, 6.1.1.23
   tRNA(Asp) + ATP + L-Aspartate <-> L-Aspartyl-tRNA(Asp) + PPi + AMP + H+  (cytosol)
   Genes: bqu:BQ07550

15. L-Proline:tRNA(Pro) ligase (AMP-forming), EC 6.1.1.15
   tRNA(Pro) + ATP + L-Proline <-> L-Prolyl-tRNA(Pro) + PPi + AMP + 2 H+  (cytosol)
   Genes: bqu:BQ05800

16. L-Tryptophan -tRNA(Trp) ligase (AMP-forming), EC 6.1.1.2
   L-Tryptophan + tRNA(Trp) + ATP <-> L-Tryptophanyl-tRNA(Trp) + PPi + AMP + H+  (cytosol)
   Genes: bqu:BQ10700

17. Alanine---Trna Ligase, EC 6.1.1.7
   tRNA(Ala) + ATP + L-Alanine <-> L-Alanyl-tRNA + PPi + AMP + H+  (cytosol)
   Genes: bqu:BQ07940

18. Glu-Trna(Gln):L-Glutamine Amido-Ligase(Adp-Forming), EC 6.3.5.7
   Glu-tRNA(Gln) + H2O + ATP + L-Glutamine <-> Gln-tRNA(Gln) + ADP + Phosphate + L-Glutamate + H+  (cytosol)
   Genes: bqu:BQ06350 or bqu:BQ06340 or bqu:BQ07280

19. Asp-tRNA(Asn):L-glutamine amido-ligase (ADP-forming), EC 6.3.5.6
   Asn-tRNA(Asn) + ADP + Phosphate + L-Glutamate + 2 H+ <-> Asp-tRNA(Asn) + H2O + ATP + L-Glutamine  (cytosol)
   Genes: bqu:BQ06350 or bqu:BQ06340 or bqu:BQ07280

Genes: bqu:BQ04770, bqu:BQ04370, gdi:GDI2199, bqu:BQ06350, bqu:BQ06340, bqu:BQ07280, bqu:BQ02440, gxl:H845_2502, bqu:BQ05920, bqu:BQ10830, bqu:BQ08350, bqu:BQ03170, bqu:BQ03180, bqu:BQ00780, bqu:BQ00770, bqu:BQ00220, bqu:BQ12310, bqu:BQ06090, bqr:RM11_0530, bqu:BQ07700, bqu:BQ07550, bqu:BQ05800, bqu:BQ10700, bqu:BQ07940

Subsystem: Aminoacyl-tRNA biosynthesis